AGORA2 Escherichia coli 1 2741: Transport, periplasmatic (part 2 of 5)
Organism: Escherichia coli 1 2741
1153 reactions.

216. N-(4-Hydroxyphenyl)Propanamide Glucuronide (AM5 Glucuronide) diffusion extracellular to periplasm
   N-(4-Hydroxyphenyl)Propanamide Glucuronide (AM5 Glucuronide) [extracellular space] <-> N-(4-Hydroxyphenyl)Propanamide Glucuronide (AM5 Glucuronide) [periplasm]

217. Glucuronate transport in via proton symport N-(4-Hydroxyphenyl)Propanamide Glucuronide (AM5 Glucuronide), periplasmatic
   N-(4-Hydroxyphenyl)Propanamide Glucuronide (AM5 Glucuronide) [periplasm] + H+ [periplasm] -> N-(4-Hydroxyphenyl)Propanamide Glucuronide (AM5 Glucuronide) [cytosol] + H+ [cytosol]

218. beta-glucuronidase reaction product export N-(4-Hydroxyphenyl)Propanamide (AM5), periplasmatic
   N-(4-Hydroxyphenyl)Propanamide (AM5) [cytosol] -> N-(4-Hydroxyphenyl)Propanamide (AM5) [periplasm]

219. N-(4-Hydroxyphenyl)Propanamide (AM5) diffusion extracellular to periplasm
   N-(4-Hydroxyphenyl)Propanamide (AM5) [extracellular space] <-> N-(4-Hydroxyphenyl)Propanamide (AM5) [periplasm]

220. Desmethylnoralfentanil Glucuronide (AM6 Glucuronide) diffusion extracellular to periplasm
   Desmethylnoralfentanil Glucuronide (AM6 Glucuronide) [extracellular space] <-> Desmethylnoralfentanil Glucuronide (AM6 Glucuronide) [periplasm]

221. Glucuronate transport in via proton symport Desmethylnoralfentanil Glucuronide (AM6 Glucuronide), periplasmatic
   Desmethylnoralfentanil Glucuronide (AM6 Glucuronide) [periplasm] + H+ [periplasm] -> Desmethylnoralfentanil Glucuronide (AM6 Glucuronide) [cytosol] + H+ [cytosol]

222. beta-glucuronidase reaction product export Desmethylnoralfentanil (AM6), periplasmatic
   Desmethylnoralfentanil (AM6) [cytosol] -> Desmethylnoralfentanil (AM6) [periplasm]

223. Desmethylnoralfentanil (AM6) diffusion extracellular to periplasm
   Desmethylnoralfentanil (AM6) [extracellular space] <-> Desmethylnoralfentanil (AM6) [periplasm]

224. Carboxylamiodarone Glucuronide (M19) diffusion extracellular to periplasm
   Carboxylamiodarone Glucuronide (M19) [extracellular space] <-> Carboxylamiodarone Glucuronide (M19) [periplasm]

225. Glucuronate transport in via proton symport Carboxylamiodarone Glucuronide (M19), periplasmatic
   Carboxylamiodarone Glucuronide (M19) [periplasm] + H+ [periplasm] -> Carboxylamiodarone Glucuronide (M19) [cytosol] + H+ [cytosol]

226. beta-glucuronidase reaction product export Carboxylamiodarone (M12), periplasmatic
   Carboxylamiodarone (M12) [cytosol] -> Carboxylamiodarone (M12) [periplasm]

227. Carboxylamiodarone (M12) diffusion extracellular to periplasm
   Carboxylamiodarone (M12) [extracellular space] <-> Carboxylamiodarone (M12) [periplasm]

228. Amiodarone Glucuronide (M16) diffusion extracellular to periplasm
   Amiodarone Glucuronide (M16) [extracellular space] <-> Amiodarone Glucuronide (M16) [periplasm]

229. Glucuronate transport in via proton symport Amiodarone Glucuronide (M16), periplasmatic
   Amiodarone Glucuronide (M16) [periplasm] + H+ [periplasm] -> Amiodarone Glucuronide (M16) [cytosol] + H+ [cytosol]

230. beta-glucuronidase reaction product export Amiodarone, periplasmatic
   Amiodarone [cytosol] -> Amiodarone [periplasm]

231. Amiodarone diffusion extracellular to periplasm
   Amiodarone [extracellular space] <-> Amiodarone [periplasm]

232. Amantadine M6 Glucuronide diffusion extracellular to periplasm
   Amantadine M6 Glucuronide [extracellular space] <-> Amantadine M6 Glucuronide [periplasm]

233. Glucuronate transport in via proton symport Amantadine M6 Glucuronide, periplasmatic
   Amantadine M6 Glucuronide [periplasm] + H+ [periplasm] -> Amantadine M6 Glucuronide [cytosol] + H+ [cytosol]

234. beta-glucuronidase reaction product export Oxidation Product Of M3 M6, periplasmatic
   Oxidation Product Of M3 M6 [cytosol] -> Oxidation Product Of M3 M6 [periplasm]

235. Oxidation Product Of M3 M6 diffusion extracellular to periplasm
   Oxidation Product Of M3 M6 [extracellular space] <-> Oxidation Product Of M3 M6 [periplasm]

236. 4-Aminobenzoylglycine Glucuronide diffusion extracellular to periplasm
   4-Aminobenzoylglycine Glucuronide [extracellular space] <-> 4-Aminobenzoylglycine Glucuronide [periplasm]

237. Glucuronate transport in via proton symport 4-Aminobenzoylglycine Glucuronide, periplasmatic
   4-Aminobenzoylglycine Glucuronide [periplasm] + H+ [periplasm] -> 4-Aminobenzoylglycine Glucuronide [cytosol] + H+ [cytosol]

238. beta-glucuronidase reaction product export 4-Aminobenzoylglycine, periplasmatic
   4-Aminobenzoylglycine [cytosol] -> 4-Aminobenzoylglycine [periplasm]

239. 4-Aminobenzoylglycine diffusion extracellular to periplasm
   4-Aminobenzoylglycine [extracellular space] <-> 4-Aminobenzoylglycine [periplasm]

240. 7-Amino Nitrozepam diffusion extracellular to periplasm
   7-Amino Nitrozepam [extracellular space] <-> 7-Amino Nitrozepam [periplasm]

241. L-arabinose diffusion extracellular to periplasm
   L-arabinose [extracellular space] <-> L-arabinose [periplasm]

242. L-arabinose transport via ABC system, periplasmatic, EC 3.6.3.17
   L-arabinose [periplasm] + ATP [cytosol] + H2O [cytosol] -> ADP [cytosol] + L-arabinose [cytosol] + H+ [cytosol] + phosphate [cytosol]

243. L-arabinose transport via proton symport, periplasmatic
   L-arabinose [periplasm] + H+ [periplasm] <-> L-arabinose [cytosol] + H+ [cytosol]

244. Arbutin diffusion extracellular to periplasm
   Arbutin [extracellular space] <-> Arbutin [periplasm]

245. arbutin transport via PEP:Pyr PTS, periplasmatic
   Arbutin [periplasm] + Phosphoenolpyruvate [cytosol] -> Arbutin 6-phosphate [cytosol] + Pyruvate [cytosol]

246. L-arginine diffusion extracellular to periplasm
   L-arginine [extracellular space] <-> L-arginine [periplasm]

247. Y+Lat2 Utilized Transport, periplasmatic
   L-arginine [periplasm] + Ornithine [cytosol] <-> L-arginine [cytosol] + Ornithine [periplasm]

248. ornithine transport via ABC system, periplasmatic, EC 3.6.3.21
   ATP [cytosol] + H2O [cytosol] + Ornithine [periplasm] -> ADP [cytosol] + H+ [cytosol] + Ornithine [cytosol] + phosphate [cytosol]

249. putrescine/ornithine antiporter, periplasmatic
   Ornithine [cytosol] + Putrescine [periplasm] <-> Ornithine [periplasm] + Putrescine [cytosol]

250. Ornithine diffusion extracellular to periplasm
   Ornithine [extracellular space] <-> Ornithine [periplasm]

251. putrescine excretion (cytosol to extracellular), periplasmatic
   Putrescine [cytosol] -> Putrescine [periplasm]

252. Putrescine-ABC transport, periplasmatic, EC 3.6.3.31
   ATP [cytosol] + H2O [cytosol] + Putrescine [periplasm] -> ADP [cytosol] + H+ [cytosol] + phosphate [cytosol] + Putrescine [cytosol]

253. putrescine transport in via proton symport, periplasmatic
   H+ [periplasm] + Putrescine [periplasm] -> H+ [cytosol] + Putrescine [cytosol]

254. Putrescine diffusion extracellular to periplasm
   Putrescine [extracellular space] <-> Putrescine [periplasm]

255. L-asparagine diffusion extracellular to periplasm
   L-asparagine [extracellular space] <-> L-asparagine [periplasm]

256. L-asparagine reversible transport via proton symport, periplasmatic
   L-asparagine [periplasm] + H+ [periplasm] <-> L-asparagine [cytosol] + H+ [cytosol]

257. arsenite diffusion extracellular to periplasm
   arsenite [extracellular space] <-> arsenite [periplasm]

258. arsenite transport via diffusion, periplasmatic
   arsenite [periplasm] <-> arsenite [cytosol]

259. arsenate diffusion extracellular to periplasm
   arsenate [extracellular space] <-> arsenate [periplasm]

260. Arsenate transport via permease, periplasmatic
   arsenate [periplasm] <-> arsenate [cytosol]

261. L-aspartate diffusion extracellular to periplasm
   L-aspartate [extracellular space] <-> L-aspartate [periplasm]

262. L-aspartate transport via ABC system, periplasmatic, EC 3.6.3.21
   L-aspartate [periplasm] + ATP [cytosol] + H2O [cytosol] -> ADP [cytosol] + L-aspartate [cytosol] + H+ [cytosol] + phosphate [cytosol]

263. Aspartate transport via proton symport (2 H) irreversible, periplasmatic
   L-aspartate [periplasm] + 2 H+ [periplasm] -> L-aspartate [cytosol] + 2 H+ [cytosol]

264. L-asparate transport via proton symport (3 H), periplasmatic
   L-aspartate [periplasm] + 3 H+ [periplasm] -> L-aspartate [cytosol] + 3 H+ [cytosol]

265. beta-glucuronidase reaction product export atorvastatin-acid, periplasmatic
   atorvastatin-acid [cytosol] -> atorvastatin-acid [periplasm]

266. atorvastatin-acid diffusion extracellular to periplasm
   atorvastatin-acid [extracellular space] <-> atorvastatin-acid [periplasm]

267. atorvastatin-acyl-glucuronide / G2 diffusion extracellular to periplasm
   atorvastatin-acyl-glucuronide / G2 [extracellular space] <-> atorvastatin-acyl-glucuronide / G2 [periplasm]

268. Glucuronate transport in via proton symport atorvastatin-acyl-glucuronide / G2, periplasmatic
   atorvastatin-acyl-glucuronide / G2 [periplasm] + H+ [periplasm] -> atorvastatin-acyl-glucuronide / G2 [cytosol] + H+ [cytosol]

269. atorvastatin-ether-glucuronide -G1 diffusion extracellular to periplasm
   atorvastatin-ether-glucuronide -G1 [extracellular space] <-> atorvastatin-ether-glucuronide -G1 [periplasm]

270. Glucuronate transport in via proton symport atorvastatin-ether-glucuronide -G1, periplasmatic
   atorvastatin-ether-glucuronide -G1 [periplasm] + H+ [periplasm] -> atorvastatin-ether-glucuronide -G1 [cytosol] + H+ [cytosol]

271. atorvastatin-lactone-ether-glucuronide / G3 diffusion extracellular to periplasm
   atorvastatin-lactone-ether-glucuronide / G3 [extracellular space] <-> atorvastatin-lactone-ether-glucuronide / G3 [periplasm]

272. Glucuronate transport in via proton symport atorvastatin-lactone-ether-glucuronide / G3, periplasmatic
   atorvastatin-lactone-ether-glucuronide / G3 [periplasm] + H+ [periplasm] -> atorvastatin-lactone-ether-glucuronide / G3 [cytosol] + H+ [cytosol]

273. beta-glucuronidase reaction product export atorvastatin-lactone, periplasmatic
   atorvastatin-lactone [cytosol] -> atorvastatin-lactone [periplasm]

274. atorvastatin-lactone diffusion extracellular to periplasm
   atorvastatin-lactone [extracellular space] <-> atorvastatin-lactone [periplasm]

275. Bis-(P-Hydroxy-Phenyl)-Pyridyl-2-Methane Glucuronide diffusion extracellular to periplasm
   Bis-(P-Hydroxy-Phenyl)-Pyridyl-2-Methane Glucuronide [extracellular space] <-> Bis-(P-Hydroxy-Phenyl)-Pyridyl-2-Methane Glucuronide [periplasm]

276. Glucuronate transport in via proton symport Bis-(P-Hydroxy-Phenyl)-Pyridyl-2-Methane Glucuronide, periplasmatic
   Bis-(P-Hydroxy-Phenyl)-Pyridyl-2-Methane Glucuronide [periplasm] + H+ [periplasm] -> Bis-(P-Hydroxy-Phenyl)-Pyridyl-2-Methane Glucuronide [cytosol] + H+ [cytosol]

277. beta-glucuronidase reaction product export (Bis-(P-Hydroxyphenyl)-Pyridyl-2-Methane, periplasmatic
   (Bis-(P-Hydroxyphenyl)-Pyridyl-2-Methane [cytosol] -> (Bis-(P-Hydroxyphenyl)-Pyridyl-2-Methane [periplasm]

278. (Bis-(P-Hydroxyphenyl)-Pyridyl-2-Methane diffusion extracellular to periplasm
   (Bis-(P-Hydroxyphenyl)-Pyridyl-2-Methane [extracellular space] <-> (Bis-(P-Hydroxyphenyl)-Pyridyl-2-Methane [periplasm]

279. beta-glucuronidase reaction product export BILR 355, periplasmatic
   BILR 355 [cytosol] -> BILR 355 [periplasm]

280. BILR 355 diffusion extracellular to periplasm
   BILR 355 [extracellular space] <-> BILR 355 [periplasm]

281. BILR M10 diffusion extracellular to periplasm
   BILR M10 [extracellular space] <-> BILR M10 [periplasm]

282. Glucuronate transport in via proton symport BILR M10, periplasmatic
   BILR M10 [periplasm] + H+ [periplasm] -> BILR M10 [cytosol] + H+ [cytosol]

283. BILR M12 diffusion extracellular to periplasm
   BILR M12 [extracellular space] <-> BILR M12 [periplasm]

284. Glucuronate transport in via proton symport BILR M12, periplasmatic
   BILR M12 [periplasm] + H+ [periplasm] -> BILR M12 [cytosol] + H+ [cytosol]

285. beta-glucuronidase reaction product export BILR M14, periplasmatic
   BILR M14 [cytosol] -> BILR M14 [periplasm]

286. BILR M14 diffusion extracellular to periplasm
   BILR M14 [extracellular space] <-> BILR M14 [periplasm]

287. BILR M15 diffusion extracellular to periplasm
   BILR M15 [extracellular space] <-> BILR M15 [periplasm]

288. Glucuronate transport in via proton symport BILR M15, periplasmatic
   BILR M15 [periplasm] + H+ [periplasm] -> BILR M15 [cytosol] + H+ [cytosol]

289. BILR M16 diffusion extracellular to periplasm
   BILR M16 [extracellular space] <-> BILR M16 [periplasm]

290. Glucuronate transport in via proton symport BILR M16, periplasmatic
   BILR M16 [periplasm] + H+ [periplasm] -> BILR M16 [cytosol] + H+ [cytosol]

291. beta-glucuronidase reaction product export BILR M7, periplasmatic
   BILR M7 [cytosol] -> BILR M7 [periplasm]

292. BILR M7 diffusion extracellular to periplasm
   BILR M7 [extracellular space] <-> BILR M7 [periplasm]

293. Bosentan Glucuronide diffusion extracellular to periplasm
   Bosentan Glucuronide [extracellular space] <-> Bosentan Glucuronide [periplasm]

294. Glucuronate transport in via proton symport Bosentan Glucuronide, periplasmatic
   Bosentan Glucuronide [periplasm] + H+ [periplasm] -> Bosentan Glucuronide [cytosol] + H+ [cytosol]

295. beta-glucuronidase reaction product export Bosentan, periplasmatic
   Bosentan [cytosol] -> Bosentan [periplasm]

296. Bosentan diffusion extracellular to periplasm
   Bosentan [extracellular space] <-> Bosentan [periplasm]

297. Biotin diffusion extracellular to periplasm
   Biotin [extracellular space] <-> Biotin [periplasm]

298. Biotin uptake via permease (reversible), periplasmatic
   Biotin [periplasm] <-> Biotin [cytosol]

299. butanesulfonate diffusion extracellular to periplasm
   butanesulfonate [extracellular space] <-> butanesulfonate [periplasm]

300. butanesulfonate transport via ABC system, periplasmatic
   ATP [cytosol] + butanesulfonate [periplasm] + H2O [cytosol] -> ADP [cytosol] + butanesulfonate [cytosol] + H+ [cytosol] + phosphate [cytosol]

301. butyrate diffusion extracellular to periplasm
   Butyrate [extracellular space] <-> Butyrate [periplasm]

302. Butyrate Transport via Proton Symport, Reversible, periplasmatic
   Butyrate [periplasm] + H+ [periplasm] <-> Butyrate [cytosol] + H+ [cytosol]

303. Benzamide transport via proton symport, periplasm
   Benzamide [periplasm] + H+ [periplasm] <-> Benzamide [cytosol] + H+ [cytosol]

304. Benzoic Acid Glucuronide diffusion extracellular to periplasm
   Benzoic Acid Glucuronide [extracellular space] <-> Benzoic Acid Glucuronide [periplasm]

305. Glucuronate transport in via proton symport Benzoic Acid Glucuronide, periplasmatic
   Benzoic Acid Glucuronide [periplasm] + H+ [periplasm] -> Benzoic Acid Glucuronide [cytosol] + H+ [cytosol]

306. beta-glucuronidase reaction product export Benzoate, periplasmatic
   benzoate [cytosol] -> benzoate [periplasm]

307. benzoate diffusion extracellular to periplasm
   benzoate [extracellular space] <-> benzoate [periplasm]

308. chenodeoxycholate diffusion extracellular to periplasm
   chenodeoxycholate [extracellular space] <-> chenodeoxycholate [periplasm]

309. Bile acid transport, chenodeoxycholate, periplasmatic
   chenodeoxycholate [periplasm] + H+ [periplasm] <-> chenodeoxycholate [cytosol] + H+ [cytosol]

310. calcium(2+) diffusion extracellular to periplasm, EC 3.6.3.8
   calcium(2+) [extracellular space] <-> calcium(2+) [periplasm]

311. Calcium transport via proton antiport, irreversible, periplasmatic
   calcium(2+) [periplasm] + H+ [cytosol] -> calcium(2+) [cytosol] + H+ [periplasm]

312. S-carboxy ibuprofen glucuronide diffusion extracellular to periplasm
   S-carboxy ibuprofen glucuronide [extracellular space] <-> S-carboxy ibuprofen glucuronide [periplasm]

313. Glucuronate transport in via proton symport (in),S-carboxy ibuprofen glucuronide, periplasmatic
   S-carboxy ibuprofen glucuronide [periplasm] + H+ [periplasm] -> S-carboxy ibuprofen glucuronide [cytosol] + H+ [cytosol]

314. beta-glucuronidase reaction product export,S-carboxy ibuprofen, periplasmatic
   S-carboxy ibuprofen [cytosol] -> S-carboxy ibuprofen [periplasm]

315. S-carboxy ibuprofen diffusion extracellular to periplasm
   S-carboxy ibuprofen [extracellular space] <-> S-carboxy ibuprofen [periplasm]

316. Cob(I)alamin diffusion extracellular to periplasm
   Cob(I)alamin [extracellular space] <-> Cob(I)alamin [periplasm]

317. Cob(1)alamin transport via ABC system, periplasmatic, EC 3.6.3.33
   ATP [cytosol] + Cob(I)alamin [periplasm] + H2O [cytosol] -> ADP [cytosol] + Cob(I)alamin [cytosol] + H+ [cytosol] + phosphate [cytosol]

318. Cobalamin secretion, periplasmatic
   Cob(I)alamin [cytosol] -> Cob(I)alamin [periplasm]

319. Cob(II)alamin diffusion extracellular to periplasm
   Cob(II)alamin [extracellular space] <-> Cob(II)alamin [periplasm]

320. Cob(II)alamin transport via ABC system, periplasmatic
   ATP [cytosol] + Cob(II)alamin [periplasm] + H2O [cytosol] -> ADP [cytosol] + Cob(II)alamin [cytosol] + H+ [cytosol] + phosphate [cytosol]

321. Carbamazepine Glucuronide diffusion extracellular to periplasm
   Carbamazepine Glucuronide [extracellular space] <-> Carbamazepine Glucuronide [periplasm]

322. Glucuronate transport in via proton symport Carbamazepine Glucuronide, periplasmatic
   Carbamazepine Glucuronide [periplasm] + H+ [periplasm] -> Carbamazepine Glucuronide [cytosol] + H+ [cytosol]

323. beta-glucuronidase reaction product export Carbamazepine, periplasmatic
   Carbamazepine [cytosol] -> Carbamazepine [periplasm]

324. Carbamazepine diffusion extracellular to periplasm
   Carbamazepine [extracellular space] <-> Carbamazepine [periplasm]

325. cadmium transport out via ABC system, periplasmatic
   ATP [cytosol] + Cadmium [cytosol] + H2O [cytosol] -> ADP [cytosol] + Cadmium [periplasm] + H+ [cytosol] + phosphate [cytosol]

326. Cadmium diffusion extracellular to periplasm
   Cadmium [extracellular space] <-> Cadmium [periplasm]

327. CD6168 Glucuronide diffusion extracellular to periplasm
   CD6168 Glucuronide [extracellular space] <-> CD6168 Glucuronide [periplasm]

328. Glucuronate transport in via proton symport CD6168 Glucuronide, periplasmatic
   CD6168 Glucuronide [periplasm] + H+ [periplasm] -> CD6168 Glucuronide [cytosol] + H+ [cytosol]

329. beta-glucuronidase reaction product export CD6168, periplasmatic
   CD6168 [cytosol] -> CD6168 [periplasm]

330. CD6168 diffusion extracellular to periplasm
   CD6168 [extracellular space] <-> CD6168 [periplasm]

331. L-cysteinylglycine diffusion extracellular to periplasm
   L-cysteinylglycine [extracellular space] <-> L-cysteinylglycine [periplasm]

332. L-cysteinylglycine transport via ABC system, periplasmatic
   ATP [cytosol] + L-cysteinylglycine [periplasm] + H2O [cytosol] -> ADP [cytosol] + L-cysteinylglycine [cytosol] + H+ [cytosol] + phosphate [cytosol]

333. Chloramphenicol 3-Glucuronide diffusion extracellular to periplasm
   Chloramphenicol 3-Glucuronide [extracellular space] <-> Chloramphenicol 3-Glucuronide [periplasm]

334. Glucuronate transport in via proton symport Chloramphenicol 3-Glucuronide, periplasmatic
   Chloramphenicol 3-Glucuronide [periplasm] + H+ [periplasm] -> Chloramphenicol 3-Glucuronide [cytosol] + H+ [cytosol]

335. beta-glucuronidase reaction product export Chloramphenicol, periplasmatic
   Chloramphenicol [cytosol] -> Chloramphenicol [periplasm]

336. Chloramphenicol diffusion extracellular to periplasm
   Chloramphenicol [extracellular space] <-> Chloramphenicol [periplasm]

337. Cholate diffusion extracellular to periplasm
   Cholate [extracellular space] <-> Cholate [periplasm]

338. Bile acid transport, cholate, periplasmatic
   Cholate [periplasm] + H+ [periplasm] <-> Cholate [cytosol] + H+ [cytosol]

339. Choline diffusion extracellular to periplasm
   Choline [extracellular space] <-> Choline [periplasm]

340. choline transport via proton symport, reversible, periplasmatic
   Choline [periplasm] + H+ [periplasm] <-> Choline [cytosol] + H+ [cytosol]

341. Citrate diffusion extracellular to periplasm
   Citrate [extracellular space] <-> Citrate [periplasm]

342. Citrate transport via succinate antiport, periplasmatic
   Citrate [periplasm] + Succinate [cytosol] <-> Citrate [cytosol] + Succinate [periplasm]

343. succinate transport via proton symport (2 H), periplasmatic
   2 H+ [periplasm] + Succinate [periplasm] -> 2 H+ [cytosol] + Succinate [cytosol]

344. Succinate transport via diffusion, periplasmatic
   Succinate [cytosol] <-> Succinate [periplasm]

345. Succintate transport via proton symport (3 H), periplasmatic
   3 H+ [periplasm] + Succinate [periplasm] -> 3 H+ [cytosol] + Succinate [cytosol]

346. Succinate diffusion extracellular to periplasm
   Succinate [extracellular space] <-> Succinate [periplasm]

347. Carboxycelecoxib Glucuronide diffusion extracellular to periplasm
   Carboxycelecoxib Glucuronide [extracellular space] <-> Carboxycelecoxib Glucuronide [periplasm]

348. Glucuronate transport in via proton symport Carboxycelecoxib Glucuronide, periplasmatic
   Carboxycelecoxib Glucuronide [periplasm] + H+ [periplasm] -> Carboxycelecoxib Glucuronide [cytosol] + H+ [cytosol]

349. beta-glucuronidase reaction product export Carboxycelecoxib, periplasmatic
   Carboxycelecoxib [cytosol] -> Carboxycelecoxib [periplasm]

350. Carboxycelecoxib diffusion extracellular to periplasm
   Carboxycelecoxib [extracellular space] <-> Carboxycelecoxib [periplasm]

351. Celecoxib Glucuronide diffusion extracellular to periplasm
   Celecoxib Glucuronide [extracellular space] <-> Celecoxib Glucuronide [periplasm]

352. Glucuronate transport in via proton symport Celecoxib Glucuronide, periplasmatic
   Celecoxib Glucuronide [periplasm] + H+ [periplasm] -> Celecoxib Glucuronide [cytosol] + H+ [cytosol]

353. beta-glucuronidase reaction product export Celecoxib, periplasmatic
   Celecoxib [cytosol] -> Celecoxib [periplasm]

354. Celecoxib diffusion extracellular to periplasm
   Celecoxib [extracellular space] <-> Celecoxib [periplasm]

355. beta-glucuronidase reaction product export Clopidogrel Carboxylic Acid, periplasmatic
   Clopidogrel Carboxylic Acid [cytosol] -> Clopidogrel Carboxylic Acid [periplasm]

356. Clopidogrel Carboxylic Acid diffusion extracellular to periplasm
   Clopidogrel Carboxylic Acid [extracellular space] <-> Clopidogrel Carboxylic Acid [periplasm]

357. Clopidogrel Acyl-Beta-D-Glucuronide diffusion extracellular to periplasm
   Clopidogrel Acyl-Beta-D-Glucuronide [extracellular space] <-> Clopidogrel Acyl-Beta-D-Glucuronide [periplasm]

358. Glucuronate transport in via proton symport Clopidogrel Acyl-Beta-D-Glucuronide, periplasmatic
   Clopidogrel Acyl-Beta-D-Glucuronide [periplasm] + H+ [periplasm] -> Clopidogrel Acyl-Beta-D-Glucuronide [cytosol] + H+ [cytosol]

359. Chloride diffusion extracellular to periplasm
   Chloride [extracellular space] <-> Chloride [periplasm]

360. Major Facilitator(MFS) TCDB:2.A.1.14.6, periplasmatic
   Chloride [periplasm] <-> Chloride [cytosol]

361. carbon dioxide diffusion extracellular to periplasm
   CO2 [extracellular space] <-> CO2 [periplasm]

362. CO2 Transporter via Diffusion, periplasmatic
   CO2 [periplasm] <-> CO2 [cytosol]

363. Co2+ diffusion extracellular to periplasm
   Co2+ [extracellular space] <-> Co2+ [periplasm]

364. cobalt transport in/out via permease (no H+), periplasmatic
   Co2+ [cytosol] <-> Co2+ [periplasm]

365. L-Carnitine diffusion extracellular to periplasm
   L-Carnitine [extracellular space] <-> L-Carnitine [periplasm]

366. Carnitine/butyrobetaine antiporter, periplasmatic
   L-Carnitine [periplasm] + gamma-butyrobetaine [cytosol] <-> L-Carnitine [cytosol] + gamma-butyrobetaine [periplasm]

367. gamma-butyrobetaine diffusion extracellular to periplasm
   gamma-butyrobetaine [extracellular space] <-> gamma-butyrobetaine [periplasm]

368. beta-glucuronidase reaction product export cerivastatin-M1, periplasmatic
   cerivastatin-M1 [cytosol] -> cerivastatin-M1 [periplasm]

369. cerivastatin-M1 diffusion extracellular to periplasm
   cerivastatin-M1 [extracellular space] <-> cerivastatin-M1 [periplasm]

370. beta-glucuronidase reaction product export cerivastatin-M23, periplasmatic
   cerivastatin-M23 [cytosol] -> cerivastatin-M23 [periplasm]

371. cerivastatin-M23 diffusion extracellular to periplasm
   cerivastatin-M23 [extracellular space] <-> cerivastatin-M23 [periplasm]

372. cytosine diffusion extracellular to periplasm
   cytosine [extracellular space] <-> cytosine [periplasm]

373. cytosine transport in via proton symport, periplasmatic
   cytosine [periplasm] + H+ [periplasm] -> cytosine [cytosol] + H+ [cytosol]

374. crotonobetaine diffusion extracellular to periplasm
   crotonobetaine [extracellular space] <-> crotonobetaine [periplasm]

375. Crotonobetaine transport, periplasmatic
   crotonobetaine [cytosol] -> crotonobetaine [periplasm]

376. Cu2+ diffusion extracellular to periplasm
   Cu2+ [extracellular space] <-> Cu2+ [periplasm]

377. Copper transport via ABC system, periplasmatic
   ATP [cytosol] + Cu2+ [periplasm] + H2O [cytosol] -> ADP [cytosol] + Cu2+ [cytosol] + H+ [cytosol] + phosphate [cytosol]

378. Copper export via ATPase, periplasmatic
   ATP [cytosol] + Cu2+ [cytosol] + H2O [cytosol] -> ADP [cytosol] + Cu2+ [periplasm] + H+ [cytosol] + phosphate [cytosol]

379. cerivastatin-M1-glucuronide diffusion extracellular to periplasm
   cerivastatin-M1-glucuronide [extracellular space] <-> cerivastatin-M1-glucuronide [periplasm]

380. Glucuronate transport in via proton symport cerivastatin-M1-glucuronide, periplasmatic
   cerivastatin-M1-glucuronide [periplasm] + H+ [periplasm] -> cerivastatin-M1-glucuronide [cytosol] + H+ [cytosol]

381. cerivastatin-M23-glucuronide diffusion extracellular to periplasm
   cerivastatin-M23-glucuronide [extracellular space] <-> cerivastatin-M23-glucuronide [periplasm]

382. Glucuronate transport in via proton symport cerivastatin-M23-glucuronide, periplasmatic
   cerivastatin-M23-glucuronide [periplasm] + H+ [periplasm] -> cerivastatin-M23-glucuronide [cytosol] + H+ [cytosol]

383. Cyanate diffusion extracellular to periplasm
   Cyanate [extracellular space] <-> Cyanate [periplasm]

384. Cyanate transport via proton symport, periplasmatic
   Cyanate [periplasm] + H+ [periplasm] -> Cyanate [cytosol] + H+ [cytosol]

385. Cytidine diffusion extracellular to periplasm
   Cytidine [extracellular space] <-> Cytidine [periplasm]

386. cytidine transport in via proton symport, periplasmatic
   Cytidine [periplasm] + H+ [periplasm] -> Cytidine [cytosol] + H+ [cytosol]

387. Cytidine Transport in via Sodium Symport, periplasmatic
   Cytidine [periplasm] + Sodium [periplasm] -> Cytidine [cytosol] + Sodium [cytosol]

388. Clonazepam diffusion extracellular to periplasm
   Clonazepam [extracellular space] <-> Clonazepam [periplasm]

389. Deaminated Amiodarone Glucuronide (M14) diffusion extracellular to periplasm
   Deaminated Amiodarone Glucuronide (M14) [extracellular space] <-> Deaminated Amiodarone Glucuronide (M14) [periplasm]

390. Glucuronate transport in via proton symport Deaminated Amiodarone Glucuronide (M14), periplasmatic
   Deaminated Amiodarone Glucuronide (M14) [periplasm] + H+ [periplasm] -> Deaminated Amiodarone Glucuronide (M14) [cytosol] + H+ [cytosol]

391. beta-glucuronidase reaction product export Deaminated Amiodarone (M5), periplasmatic
   Deaminated Amiodarone (M5) [cytosol] -> Deaminated Amiodarone (M5) [periplasm]

392. Deaminated Amiodarone (M5) diffusion extracellular to periplasm
   Deaminated Amiodarone (M5) [extracellular space] <-> Deaminated Amiodarone (M5) [periplasm]

393. 2-deoxyadenosine diffusion extracellular to periplasm
   2-deoxyadenosine [extracellular space] <-> 2-deoxyadenosine [periplasm]

394. deoxyadenosine transport in via proton symport reversible, periplasmatic
   2-deoxyadenosine [periplasm] + H+ [periplasm] <-> 2-deoxyadenosine [cytosol] + H+ [cytosol]

395. Diclofenac Acyl Glucuronide diffusion extracellular to periplasm
   Diclofenac Acyl Glucuronide [extracellular space] <-> Diclofenac Acyl Glucuronide [periplasm]

396. Glucuronate transport in via proton symport Diclofenac Acyl Glucuronide, periplasmatic
   Diclofenac Acyl Glucuronide [periplasm] + H+ [periplasm] -> Diclofenac Acyl Glucuronide [cytosol] + H+ [cytosol]

397. beta-glucuronidase reaction product export Diclofenac, periplasmatic
   Diclofenac [cytosol] -> Diclofenac [periplasm]

398. Diclofenac diffusion extracellular to periplasm
   Diclofenac [extracellular space] <-> Diclofenac [periplasm]

399. deoxycholic acid diffusion extracellular to periplasm
   deoxycholic acid [extracellular space] <-> deoxycholic acid [periplasm]

400. Deoxycytidine diffusion extracellular to periplasm
   Deoxycytidine [extracellular space] <-> Deoxycytidine [periplasm]

401. deoxycytidine transport in via proton symport reversible, periplasmatic
   Deoxycytidine [periplasm] + H+ [periplasm] <-> Deoxycytidine [cytosol] + H+ [cytosol]

402. Di-N-Desethylamiodarone Glucuronide Conjugate (DDEA_Glc)  diffusion extracellular to periplasm
   Di-N-Desethylamiodarone Glucuronide Conjugate (DDEA_Glc) [extracellular space] <-> Di-N-Desethylamiodarone Glucuronide Conjugate (DDEA_Glc) [periplasm]

403. Glucuronate transport in via proton symport Di-N-Desethylamiodarone Glucuronide Conjugate (DDEA_Glc), periplasmatic
   Di-N-Desethylamiodarone Glucuronide Conjugate (DDEA_Glc) [periplasm] + H+ [periplasm] -> Di-N-Desethylamiodarone Glucuronide Conjugate (DDEA_Glc) [cytosol] + H+ [cytosol]

404. beta-glucuronidase reaction product export Di-N-Desethylamiodarone (DDEA), periplasmatic
   Di-N-Desethylamiodarone (DDEA) [cytosol] -> Di-N-Desethylamiodarone (DDEA) [periplasm]

405. Di-N-Desethylamiodarone (DDEA)  diffusion extracellular to periplasm
   Di-N-Desethylamiodarone (DDEA) [extracellular space] <-> Di-N-Desethylamiodarone (DDEA) [periplasm]

406. Desmethylastemozole Glucuronide diffusion extracellular to periplasm
   Desmethylastemozole Glucuronide [extracellular space] <-> Desmethylastemozole Glucuronide [periplasm]

407. Glucuronate transport in via proton symport Desmethylastemozole Glucuronide, periplasmatic
   Desmethylastemozole Glucuronide [periplasm] + H+ [periplasm] -> Desmethylastemozole Glucuronide [cytosol] + H+ [cytosol]

408. beta-glucuronidase reaction product export Desmethylastemizole, periplasmatic
   Desmethylastemizole [cytosol] -> Desmethylastemizole [periplasm]

409. Desmethylastemizole diffusion extracellular to periplasm
   Desmethylastemizole [extracellular space] <-> Desmethylastemizole [periplasm]

410. Gemcitabine diffusion extracellular to periplasm
   Gemcitabine [extracellular space] <-> Gemcitabine [periplasm]

411. Cytidine Deaminase (Gemcitabine), periplasmatic
   Gemcitabine + H2O + H+ -> 2,2-Difluorodeoxyuridine + Ammonium  (periplasm)

412. 2,2-Difluorodeoxyuridine diffusion extracellular to periplasm
   2,2-Difluorodeoxyuridine [extracellular space] <-> 2,2-Difluorodeoxyuridine [periplasm]

413. glycochenodeoxycholate diffusion extracellular to periplasm
   glycochenodeoxycholate [extracellular space] <-> glycochenodeoxycholate [periplasm]

414. Deoxyguanosine diffusion extracellular to periplasm
   Deoxyguanosine [extracellular space] <-> Deoxyguanosine [periplasm]

415. deoxyguanosine transport in via proton symport, periplasmatic
   Deoxyguanosine [periplasm] + H+ [periplasm] -> Deoxyguanosine [cytosol] + H+ [cytosol]

416. 5,6-Dihydro-5-fluorouracil diffusion extracellular to periplasm
   5,6-Dihydro-5-fluorouracil [extracellular space] <-> 5,6-Dihydro-5-fluorouracil [periplasm]

417. 5,6-Dihydro 5-Fluoro Uracil Transport via Faciliated Diffusion, periplasmatic
   5,6-Dihydro-5-fluorouracil [periplasm] <-> 5,6-Dihydro-5-fluorouracil [cytosol]

418. 2,3-dihydroxicinnamic acid diffusion extracellular to periplasm
   2,3-dihydroxicinnamic acid [extracellular space] <-> 2,3-dihydroxicinnamic acid [periplasm]

419. 2,3-dihydroxicinnamic acid transport in via proton symport reversible, periplasmatic
   2,3-dihydroxicinnamic acid [periplasm] + H+ [periplasm] <-> 2,3-dihydroxicinnamic acid [cytosol] + H+ [cytosol]

420. 3-(2,3-Dihydroxyphenyl)propanoate diffusion extracellular to periplasm
   3-(2,3-Dihydroxyphenyl)propanoate [extracellular space] <-> 3-(2,3-Dihydroxyphenyl)propanoate [periplasm]

421. 3-(2,3-Dihydroxyphenyl)propanoate transport in via proton symport reversible, periplasmatic
   3-(2,3-Dihydroxyphenyl)propanoate [periplasm] + H+ [periplasm] <-> 3-(2,3-Dihydroxyphenyl)propanoate [cytosol] + H+ [cytosol]

422. Digoxin 16-Glucuronide diffusion extracellular to periplasm
   Digoxin 16-Glucuronide [extracellular space] <-> Digoxin 16-Glucuronide [periplasm]

423. Glucuronate transport in via proton symport Digoxin 16-Glucuronide, periplasmatic
   Digoxin 16-Glucuronide [periplasm] + H+ [periplasm] -> Digoxin 16-Glucuronide [cytosol] + H+ [cytosol]

424. beta-glucuronidase reaction product export Digoxin, periplasmatic
   Digoxin [cytosol] -> Digoxin [periplasm]

425. Digoxin diffusion extracellular to periplasm
   Digoxin [extracellular space] <-> Digoxin [periplasm]

426. Deoxyinosine diffusion extracellular to periplasm
   Deoxyinosine [extracellular space] <-> Deoxyinosine [periplasm]

427. deoxyinosine transport in via proton symport, periplasmatic
   Deoxyinosine [periplasm] + H+ [periplasm] -> Deoxyinosine [cytosol] + H+ [cytosol]

428. Deleobuvir Glucuronide diffusion extracellular to periplasm
   Deleobuvir Glucuronide [extracellular space] <-> Deleobuvir Glucuronide [periplasm]

429. Glucuronate transport in via proton symport Deleobuvir Glucuronide, periplasmatic
   Deleobuvir Glucuronide [periplasm] + H+ [periplasm] -> Deleobuvir Glucuronide [cytosol] + H+ [cytosol]

430. beta-glucuronidase reaction product export Deleobuvir, periplasmatic
   Deleobuvir [cytosol] -> Deleobuvir [periplasm]

431. Deleobuvir diffusion extracellular to periplasm
   Deleobuvir [extracellular space] <-> Deleobuvir [periplasm]

432. Dimethylamine diffusion extracellular to periplasm
   Dimethylamine [extracellular space] <-> Dimethylamine [periplasm]

433. Dimethylamine transport via proton symport, reversible, periplasmatic
   Dimethylamine [periplasm] + H+ [periplasm] <-> Dimethylamine [cytosol] + H+ [cytosol]

434. Dimethyl sulfoxide diffusion extracellular to periplasm
   Dimethyl sulfoxide [extracellular space] <-> Dimethyl sulfoxide [periplasm]

435. Dimethyl sulfide diffusion extracellular to periplasm
   Dimethyl sulfide [extracellular space] <-> Dimethyl sulfide [periplasm]

436. beta-glucuronidase reaction product export 5-O-Desmethyl Donepezil, periplasmatic
   5-O-Desmethyl Donepezil [cytosol] -> 5-O-Desmethyl Donepezil [periplasm]

437. 5-O-Desmethyl Donepezil diffusion extracellular to periplasm
   5-O-Desmethyl Donepezil [extracellular space] <-> 5-O-Desmethyl Donepezil [periplasm]

438. beta-glucuronidase reaction product export 6-O-Desmethyldonepezil, periplasmatic
   6-O-Desmethyldonepezil [cytosol] -> 6-O-Desmethyldonepezil [periplasm]

439. 6-O-Desmethyldonepezil diffusion extracellular to periplasm
   6-O-Desmethyldonepezil [extracellular space] <-> 6-O-Desmethyldonepezil [periplasm]

440. Donepezil Metabolite M11 diffusion extracellular to periplasm
   Donepezil Metabolite M11 [extracellular space] <-> Donepezil Metabolite M11 [periplasm]

441. Glucuronate transport in via proton symport Donepezil Metabolite M11, periplasmatic
   Donepezil Metabolite M11 [periplasm] + H+ [periplasm] -> Donepezil Metabolite M11 [cytosol] + H+ [cytosol]

442. Donepezil Metabolite M12 diffusion extracellular to periplasm
   Donepezil Metabolite M12 [extracellular space] <-> Donepezil Metabolite M12 [periplasm]

443. Glucuronate transport in via proton symport Donepezil Metabolite M12, periplasmatic
   Donepezil Metabolite M12 [periplasm] + H+ [periplasm] -> Donepezil Metabolite M12 [cytosol] + H+ [cytosol]

444. Donepezil Metabolite M13 diffusion extracellular to periplasm
   Donepezil Metabolite M13 [extracellular space] <-> Donepezil Metabolite M13 [periplasm]

445. Glucuronate transport in via proton symport Donepezil Metabolite M13, periplasmatic
   Donepezil Metabolite M13 [periplasm] + H+ [periplasm] -> Donepezil Metabolite M13 [cytosol] + H+ [cytosol]

446. Donepezil Metabolite M14 diffusion extracellular to periplasm
   Donepezil Metabolite M14 [extracellular space] <-> Donepezil Metabolite M14 [periplasm]

447. Glucuronate transport in via proton symport Donepezil Metabolite M14, periplasmatic
   Donepezil Metabolite M14 [periplasm] + H+ [periplasm] -> Donepezil Metabolite M14 [cytosol] + H+ [cytosol]

448. beta-glucuronidase reaction product export Donepezil Metabolite M9, periplasmatic
   Donepezil Metabolite M9 [cytosol] -> Donepezil Metabolite M9 [periplasm]

449. Donepezil Metabolite M9 diffusion extracellular to periplasm
   Donepezil Metabolite M9 [extracellular space] <-> Donepezil Metabolite M9 [periplasm]

450. Etravarine Dihydroxylated Glucuronide diffusion extracellular to periplasm
   Etravarine Dihydroxylated Glucuronide [extracellular space] <-> Etravarine Dihydroxylated Glucuronide [periplasm]

451. Glucuronate transport in via proton symport Etravarine Dihydroxylated Glucuronide, periplasmatic
   Etravarine Dihydroxylated Glucuronide [periplasm] + H+ [periplasm] -> Etravarine Dihydroxylated Glucuronide [cytosol] + H+ [cytosol]

452. beta-glucuronidase reaction product export Etravarine Dihydroxylated (M4  M5  M6), periplasmatic
   Etravarine Dihydroxylated (M4, M5, M6) [cytosol] -> Etravarine Dihydroxylated (M4, M5, M6) [periplasm]

453. Etravarine Dihydroxylated (M4, M5, M6) diffusion extracellular to periplasm
   Etravarine Dihydroxylated (M4, M5, M6) [extracellular space] <-> Etravarine Dihydroxylated (M4, M5, M6) [periplasm]

454. Dihydroxyvoriconazole Glucuronide diffusion extracellular to periplasm
   Dihydroxyvoriconazole Glucuronide [extracellular space] <-> Dihydroxyvoriconazole Glucuronide [periplasm]